Path2Models BMID000000141828: Riboflavin metabolism
Organism: Dehalococcoides sp. (strain GT)
11 reactions and 14 genes.
The model assigns no subsystems; reactions are grouped by the KEGG pathway of their KEGG reaction, so a group may be only a fragment of its pathway. Arrows are two-way because the pipeline did not curate directions.

1. ATP:FMN adenylyltransferase (MNXR55426_i), EC 2.7.7.2
   H(+) + ATP + flavin mononucleotide <-> diphosphate(3-) + FAD  (intracellular)
   Genes: DehalGT_0539 or MetaCyc_GHAK_547_MONOMER

2. GTP 7,8-8,9-dihydrolase (diphosphate-forming) (MNXR2835_i), EC 3.5.4.25
   3 H2O + GTP <-> 2 H(+) + diphosphate(3-) + formate + 2,5-diamino-4-hydroxy-6-(5-phosphonatoribosylamino)pyrimidine(3-)  (intracellular)
   Genes: DehalGT_0930 or MetaCyc_GHAK_966_MONOMER

3. 2,5-Diamino-6-hydroxy-4-(5-phosphoribosylamino)-pyrimidine 2-aminohydrolase (MNXR1583_i), EC 3.5.4.26
   H(+) + H2O + 2,5-diamino-4-hydroxy-6-(5-phosphonatoribosylamino)pyrimidine(3-) <-> NH4(+) + 5-amino-6-(5-phospho-D-ribosylamino)uracil  (intracellular)
   Genes: DehalGT_0932 or MetaCyc_GHAK_968_MONOMER

4. 5-amino-6-(5-phosphoribitylamino)uracil:NADP+ 1'-oxidoreductase (MNXR745_i), EC 1.1.1.193
   H(+) + 5-amino-6-(5-phospho-D-ribosylamino)uracil + NADPH <-> 5-amino-6-(5-phospho-D-ribitylamino)uracil + NADP(+)  (intracellular)
   Genes: DehalGT_0932 or MetaCyc_GHAK_968_MONOMER

5. R07280 (MNXR4352_i), EC 3.1.3.-
   5-amino-6-(D-ribitylamino)uracil + phosphate <-> 5-amino-6-(5-phospho-D-ribitylamino)uracil + H2O  (intracellular)

6. FMNH2:NADP+ oxidoreductase (MNXR55424_i), EC 1.5.1.-, 1.5.1.29, 1.5.1.38, 1.5.1.39
   2 H(+) + flavin mononucleotide + NADPH <-> FMNH2 + NADP(+)  (intracellular)
   Genes: MetaCyc_GHAK_1019_MONOMER or MetaCyc_GHAK_1025_MONOMER or MetaCyc_GHAK_1093_MONOMER or MetaCyc_GHAK_1126_MONOMER

7. D-ribulose 5-phosphate formate-lyase (L-3,4-dihydroxybutan-2-one 4-phosphate-forming) (MNXR55201_i), EC 4.1.99.12
   H(+) + 1-deoxy-L-glycero-tetrulose 4-phosphate + formate <-> D-ribulose 5-phosphate(2-)  (intracellular)
   Genes: DehalGT_0930 or MetaCyc_GHAK_966_MONOMER

8. ATP:riboflavin 5'-phosphotransferase (MNXR55877_i), EC 2.7.1.26
   H(+) + flavin mononucleotide + ADP <-> riboflavin + ATP  (intracellular)
   Genes: DehalGT_0539 or MetaCyc_GHAK_547_MONOMER

9. 6,7-Dimethyl-8-(1-D-ribityl)lumazine:6,7-dimethyl-8-(1-D-ribityl)lumazine 2,3-butanediyltransferase (MNXR4584_i), EC 2.5.1.9
   H(+) + riboflavin + 5-amino-6-(D-ribitylamino)uracil <-> H(+) + 2 6,7-dimethyl-8-(1-D-ribityl)lumazine  (intracellular)
   Genes: DehalGT_0931 or MetaCyc_GHAK_965_MONOMER or MetaCyc_GHAK_967_MONOMER

10. 5-amino-6-(D-ribitylamino)uracil butanedionetransferase (MNXR55878_i), EC 2.5.1.78, 2.5.1.9
   H(+) + 6,7-dimethyl-8-(1-D-ribityl)lumazine + 2 H2O + phosphate <-> H(+) + 1-deoxy-L-glycero-tetrulose 4-phosphate + 5-amino-6-(D-ribitylamino)uracil  (intracellular)
   Genes: DehalGT_0929 or MetaCyc_GHAK_965_MONOMER

11. CTP:riboflavin 5'-phosphotransferase (MNXR57281_i), EC 2.7.1.161
   H(+) + CDP + flavin mononucleotide <-> riboflavin + CTP(3-)  (intracellular)
   Genes: DehalGT_0539

Genes: DehalGT_0930, MetaCyc_GHAK_966_MONOMER, DehalGT_0539, MetaCyc_GHAK_547_MONOMER, DehalGT_0932, MetaCyc_GHAK_968_MONOMER, DehalGT_0929, MetaCyc_GHAK_965_MONOMER, DehalGT_0931, MetaCyc_GHAK_967_MONOMER, MetaCyc_GHAK_1019_MONOMER, MetaCyc_GHAK_1025_MONOMER, MetaCyc_GHAK_1093_MONOMER, MetaCyc_GHAK_1126_MONOMER